Zeatin biosynthesis in Escherichia coli O104 H4 str 11 04080
Subsystem of AGORA2 Escherichia coli O104 H4 str 11 04080, a genome-scale metabolic model of Escherichia coli O104 H4 str 11 04080, version 2.01. It holds 3 reactions and 4 genes.

1. 2-Isopentenyl-diphosphate:ATP delta2-isopentenyltransferase
   ATP + Dimethylallyl diphosphate + proton <=> Isopentenyladenosine-5-triphosphate + Diphosphate  (cytosol)
   Genes: WP_000764731.1 or BAE59_RS04310 or WP_000259029.1

2. O-Acetyl-L-serine acetate-lyase (adding N6-substituted adenine)
   O-Acetyl-L-serine + trans-Zeatin <=> Acetate + proton + Lupinate  (cytosol)
   Genes: WP_001082240.1

3. 2-Isopentenyl-diphosphate:ADP delta2-isopentenyltransferase
   ADP + Dimethylallyl diphosphate + proton <=> Isopnetenyladenosine-5-diphosphate + Diphosphate  (cytosol)
   Genes: WP_000259029.1 or BAE59_RS04310 or WP_000764731.1

Genes: WP_000764731.1, BAE59_RS04310, WP_000259029.1, WP_001082240.1